Skeletal Muscle ['T3(81416)'] (ACabbia/tissueModels-distance): Exchange and demand reactions
Organism: an organism or community that the file does not name
153 reactions.

Boundary reactions, lysosome, leaves the system: protein-linked asparagine residue (N-glycosylation site).

Boundary reactions, mitochondrion, leaves the system: dCTP; dTTP(4-).

Boundary reactions, endoplasmic reticulum, leaves the system: deacylated-(phosphoethanolaminyl-dimannosyl),(phosphoethanolaminyl)-mannosyl-glucosaminyl-acylphosphatidylinositol; deacylated-glycophosphatidylinositol (GPI)-anchored protein; O-phosphonatoethanaminium(1-); glycophosphatidylinositol (GPI) signal sequence (C-terminal peptide); phosphatidylethanolamine.

Boundary reactions, cytoplasm, leaves the system: spermine(4+); taurine; anthranilate; folic acid.

Boundary reactions, cytoplasm, both ways: L-citrulline; oleoyl-CoA(4-); 5(S)-HPETE(1-).

Boundary reactions, endoplasmic reticulum, both ways: acyl-GPI.

Boundary reactions, nucleus, leaves the system: gamma-aminobutyric acid.

Boundary reactions, extracellular space, both ways: 10-formyltetrahydrofolate(2-); 1-methylnicotinamide; 2-methylcitrate(3-); 3,4-dihydroxyphenylethyleneglycol; 3',5'-cyclic GMP(1-); (S)-3-aminoisobutyric acid; (R)-3-aminoisobutyric acid; 1-methyl-4-imidazoleacetic acid; 17beta-hydroxy-5alpha-androstan-3-one; 5alpha-Dihydrotestosterone glucuronide; ADP(3-); ADP-D-ribose 2'-phosphate(4-); ADP-D-ribose(2-); all-cis-docosa-7,10,13,16-tetraenoic acid; beta-alanine; androsterone; androsterone 3-glucosiduronic acid; arachidate; arachidonate; L-ascorbate; ATP(4-); (+)-alpha-tocopherol; bilirubin(2-); 3',5'-cyclic AMP(1-); beta-carotene; chitin; (7Z,10Z,13Z,16Z,19Z)-docosapentaenoic acid; carbon monoxide; creatine; N-acylsphingosine 1-phosphate(2-); (4Z,7Z,10Z,13Z,16Z,19Z)-docosahexaenoate; hydrogen cyanide; diglyceride; (4Z,7Z,10Z,13Z,16Z)-docosa-4,7,10,13,16-pentaenoic acid; dehydroascorbide(1-); all-cis-icosa-8,11,14-trienoate; 2,6 dimethylheptanoyl carnitine; icosatetraenoic acid; elaidate; Lea glycolipid; alpha-Neu5Ac-(2->3)-beta-D-Gal (1->4)-[alpha-L-Fuc-(1->3)]-beta-D-GlcNAc-(1->3)-beta-D-Gal-(1->4)-beta-D-Glc-(1<->1')-Cer; Lacto-N-fucopentaosyl III ceramide; L-gamma-glutamyl-L-alanine; glycerate; alpha-Neu5Ac-(2->8)-alpha-Neu5Ac-(2->3)-beta-Gal-(1->3)-beta-GalNAc-(1->4)-[alpha-Neu5Ac-(2->3)]-beta-Gal-(1->4)-beta-Glc-(1<->1')-Cer; palmitoleate; cerotate; margarate; iodide; leukotriene A4(1-); leukotriene B4(1-); leukotriene C4(2-); lignocerate; 1-lysophosphatidylcholine; monoglyceride; L-Metanephrine; N-Acetyl-beta-D-glucosaminyl-1,2-alpha-D-mannosyl-1,3-(N-acetyl-beta-D-glucosaminyl-1,2-alpha-D-mannosyl-1,6)-(N-acetyl-beta-D-glucosaminyl-1,4)-beta-D-mannosyl-1,4-N-acetyl-beta-D-glucosaminyl-R; NAD(1-); noradrenaline; (15Z)-tetracosenoate; superoxide; octanoate; phosphatidylcholine; phosphatidylethanolamine; phosphatidylglycerol(1-); N(2)-phenylacetyl-L-glutaminate; phylloquinone; phytanate; phosphatidyl-L-serine(1-); pentadecanoic acid; All-trans-Retinol; fatty acid anion; (S)-3-sulfonatolactate(2-); sphinganine 1-phosphate(1-); sphingosine 1-phosphate(1-); all-cis-octadeca-6,9,12,15-tetraenoic acid; triglyceride; thiocyanate; (6Z,9Z,12Z,15Z,18Z,21Z)-tetracosahexaenoate; (6Z,9Z,12Z,15Z,18Z)-tetracosapentaenoate; all-cis-5,8,11,14,17-icosapentaenoate; testosterone; testosterone 17-glucosiduronic acid; UMP(2-); 7,9-dihydro-1H-purine-2,6,8(3H)-trione; UTP(4-); trans-vaccenate; calciol; 16-hydroxypalmitate; cholesterol ester; 7alpha,26-dihydroxycholesterol; 3-O-beta-D-galactosyl-sn-glycerol; uroporphyrinogen I(8-); coproporphyrinogen I(4-); L-citrulline; N,N'-diacetylchitobiose; maltoheptaose; 3-hydroxy butyryl carnitine; 3-hydroxydodecanoylcarnitine; 3-hydroxydecanoylcarnitine; 3-hydroxyhexadecenoylcarnitine; 3-hydroxyhexadecanoylcarnitine; 3-hydroxy-isovaleryl carnitine; 3-hydroxyoctadecadienoylcarnitine; 3-hydroxyoctadecanoyl carnitine; 3-hydroxy-octadecenoyl carnitine; 3-hydroxy-tetradecanoyl carnitine; 3-hydroxy tetradecenoyl-7-carnitine; 3-hydroxy trans7,10-hexadecadienoyl carnitine; 3-hydroxy trans5,8tetradecadienoyl carnitine; O-butanoylcarnitine; tiglyl carnitine; glutaryl carnitine; O-hexanoylcarnitine; O-octanoyl-L-carnitine; erucic acid; behenate; isovaleryl carnitine; O-tetradecanoyl-L-carnitine; decanoate; trans-4-hydroxy-L-proline; cobamamide; S-sulfo-L-cysteine; FMN(3-); coenzyme Q10; ubiquinol-10; 4-methyl-2-oxopentanoate; 5-oxoprolinate; 5'-xanthylate(2-); dCMP(2-); 3'-S-hydroxy-pravastatin; 3'-S-hydroxy-pravastatin-tetranor; deoxy-fluvastatin-dinor; N-desisopropyl-fluvastatin; hexanoate; D-glucopyranose.